A KEGG organism pathway
Organism: Pseudobacillus badius (Prokaryotes > Bacteria > Bacilli > Pseudobacillus) (part 1 of 2)
Derived from the reference map by orthology, which does not show that the pathway is active here.

Reaction sequence 1
(1) GTP => 2,5-Diamino-6-(5-phospho-D-ribosylamino)pyrimidin-4(3H)-one. GTP + 4 H2O <=> Formate + 2,5-Diamino-6-(5-phospho-D-ribosylamino)pyrimidin-4(3H)-one + 2 Orthophosphate (R00425, EC 3.5.4.25). Catalysed by 3,4-dihydroxy 2-butanone 4-phosphate synthase / GTP cyclohydrolase II: K7T73_09270.
(2) 2,5-Diamino-6-(5-phospho-D-ribosylamino)pyrimidin-4(3H)-one => 5-Amino-6-(5'-phosphoribosylamino)uracil. 2,5-Diamino-6-(5-phospho-D-ribosylamino)pyrimidin-4(3H)-one + H2O <=> 5-Amino-6-(5'-phosphoribosylamino)uracil + Ammonia (R03459, EC 3.5.4.26). Catalysed by diaminohydroxyphosphoribosylaminopyrimidine deaminase / 5-amino-6-(5-phosphoribosylamino)uracil reductase: ribD (K7T73_09280).
(3) 5-Amino-6-(5'-phosphoribosylamino)uracil => 5-Amino-6-(5'-phospho-D-ribitylamino)uracil. 5-Amino-6-(5'-phospho-D-ribitylamino)uracil + NADP+ <=> 5-Amino-6-(5'-phosphoribosylamino)uracil + NADPH + H+ (R03458, EC 1.1.1.193). Catalysed by diaminohydroxyphosphoribosylaminopyrimidine deaminase / 5-amino-6-(5-phosphoribosylamino)uracil reductase: ribD.
(4) 5-Amino-6-(5'-phospho-D-ribitylamino)uracil => 5-Amino-6-(1-D-ribitylamino)uracil. 5-Amino-6-(5'-phospho-D-ribitylamino)uracil + H2O <=> 5-Amino-6-(1-D-ribitylamino)uracil + Orthophosphate (R07280, EC 3.1.3.104). Catalysed by 5-amino-6-(5-phospho-D-ribitylamino)uracil phosphatase: K7T73_04000.
(5) New starting compound: D-Ribulose 5-phosphate => L-3,4-Dihydroxybutan-2-one 4-phosphate. D-Ribulose 5-phosphate <=> L-3,4-Dihydroxybutan-2-one 4-phosphate + Formate (R07281, EC 4.1.99.12). Catalysed by 3,4-dihydroxy 2-butanone 4-phosphate synthase / GTP cyclohydrolase II: K7T73_09270.
(6) 5-Amino-6-(1-D-ribitylamino)uracil + L-3,4-Dihydroxybutan-2-one 4-phosphate => 6,7-Dimethyl-8-(D-ribityl)lumazine. 5-Amino-6-(1-D-ribitylamino)uracil + L-3,4-Dihydroxybutan-2-one 4-phosphate <=> 6,7-Dimethyl-8-(D-ribityl)lumazine + 2 H2O + Orthophosphate (R04457, EC 2.5.1.78). Catalysed by 6,7-dimethyl-8-ribityllumazine synthase: ribE (K7T73_09265).
(7) 6,7-Dimethyl-8-(D-ribityl)lumazine => Riboflavin. 2 6,7-Dimethyl-8-(D-ribityl)lumazine <=> Riboflavin + 5-Amino-6-(1-D-ribitylamino)uracil (R00066, EC 2.5.1.9). Catalysed by riboflavin synthase: ribE (K7T73_09275).
(8) Riboflavin => FMN. ATP + Riboflavin <=> ADP + FMN (R00549, EC 2.7.1.26). Catalysed by riboflavin kinase / FMN adenylyltransferase: K7T73_04810, ribF (K7T73_06445), K7T73_16285, K7T73_21245.
(9) FMN => FAD. ATP + FMN <=> Diphosphate + FAD (R00161, EC 2.7.7.2). Catalysed by riboflavin kinase / FMN adenylyltransferase: K7T73_04810, ribF, K7T73_16285, K7T73_21245.

Reaction sequence 2
(1) Chorismate <=> Isochorismate (R01717, EC 5.4.4.2). Catalysed by menaquinone-specific isochorismate synthase: K7T73_15190.
(2) Isochorismate => 2-Succinyl-5-enolpyruvyl-6-hydroxy-3-cyclohexene-1-carboxylate. Isochorismate + 2-Oxoglutarate <=> 2-Succinyl-5-enolpyruvyl-6-hydroxy-3-cyclohexene-1-carboxylate + CO2 (R08165, EC 2.2.1.9). Catalysed by 2-succinyl-5-enolpyruvyl-6-hydroxy-3-cyclohexene-1-carboxylate synthase: menD (K7T73_15185).
(3) 2-Succinyl-5-enolpyruvyl-6-hydroxy-3-cyclohexene-1-carboxylate => (1R,6R)-6-Hydroxy-2-succinylcyclohexa-2,4-diene-1-carboxylate. 2-Succinyl-5-enolpyruvyl-6-hydroxy-3-cyclohexene-1-carboxylate <=> (1R,6R)-6-Hydroxy-2-succinylcyclohexa-2,4-diene-1-carboxylate + Pyruvate (R08166, EC 4.2.99.20). Catalysed by 2-succinyl-6-hydroxy-2,4-cyclohexadiene-1-carboxylate synthase: menH (K7T73_15180).
(4) (1R,6R)-6-Hydroxy-2-succinylcyclohexa-2,4-diene-1-carboxylate => 2-Succinylbenzoate. 2-Succinylbenzoate + H2O <=> (1R,6R)-6-Hydroxy-2-succinylcyclohexa-2,4-diene-1-carboxylate (R04031, EC 4.2.1.113). Catalysed by o-succinylbenzoate synthase: menC (K7T73_05095), menC (K7T73_19050).
(5) 2-Succinylbenzoate => 2-Succinylbenzoyl-CoA. ATP + 2-Succinylbenzoate + CoA <=> AMP + Diphosphate + 2-Succinylbenzoyl-CoA (R04030, EC 6.2.1.26). Catalysed by o-succinylbenzoate---CoA ligase: K7T73_15170.
(6) 2-Succinylbenzoyl-CoA => 1,4-Dihydroxy-2-naphthoyl-CoA. 2-Succinylbenzoyl-CoA <=> 1,4-Dihydroxy-2-naphthoyl-CoA + H2O (R07263, EC 4.1.3.36). Catalysed by naphthoate synthase: menB (K7T73_15175).
(7) 1,4-Dihydroxy-2-naphthoyl-CoA => 1,4-Dihydroxy-2-naphthoate. 1,4-Dihydroxy-2-naphthoyl-CoA + H2O <=> 1,4-Dihydroxy-2-naphthoate + CoA (R07262, EC 3.1.2.28). Catalysed by 1,4-dihydroxy-2-naphthoyl-CoA hydrolase: K7T73_15825.
(8) 1,4-Dihydroxy-2-naphthoate + all-trans-Polyprenyl diphosphate => Demethylmenaquinol. all-trans-Polyprenyl diphosphate + 1,4-Dihydroxy-2-naphthoate <=> Demethylmenaquinol + Diphosphate + CO2 (R10757, EC 2.5.1.74). Catalysed by 1,4-dihydroxy-2-naphthoate polyprenyltransferase: K7T73_03245.
(9) Demethylmenaquinol => Menaquinol. Demethylmenaquinol + S-Adenosyl-L-methionine <=> Menaquinol + S-Adenosyl-L-homocysteine (R09736, EC 2.1.1.163). Catalysed by demethylmenaquinone methyltransferase / 2-methoxy-6-polyprenyl-1,4-benzoquinol methylase: K7T73_11610.

Reaction sequence 3
(1) L-Glutamyl-tRNA(Glu) => (S)-4-Amino-5-oxopentanoate. L-Glutamyl-tRNA(Glu) + NADPH + H+ <=> (S)-4-Amino-5-oxopentanoate + tRNA(Glu) + NADP+ (R04109, EC 1.2.1.70). Catalysed by glutamyl-tRNA reductase: hemA (K7T73_14140), hemA (K7T73_21055).
(2) (S)-4-Amino-5-oxopentanoate => 5-Aminolevulinate. 5-Aminolevulinate <=> (S)-4-Amino-5-oxopentanoate (R02272, EC 5.4.3.8). Catalysed by glutamate-1-semialdehyde 2,1-aminomutase: K7T73_03355, hemL (K7T73_14115).
(3) 5-Aminolevulinate => Porphobilinogen. 2 5-Aminolevulinate <=> Porphobilinogen + 2 H2O (R00036, EC 4.2.1.24). Catalysed by porphobilinogen synthase: hemB (K7T73_14120).
(4) Porphobilinogen => Hydroxymethylbilane. 4 Porphobilinogen + H2O <=> Hydroxymethylbilane + 4 Ammonia (R00084, EC 2.5.1.61). Catalysed by hydroxymethylbilane synthase: hemC (K7T73_14130).
(5) Hydroxymethylbilane => Uroporphyrinogen III. Hydroxymethylbilane <=> Uroporphyrinogen III + H2O (R03165, EC 4.2.1.75). Catalysed by uroporphyrinogen-III synthase: K7T73_05145, K7T73_14125.
(6) Uroporphyrinogen III => Coproporphyrinogen III. Uroporphyrinogen III <=> Coproporphyrinogen III + 4 CO2 (R03197, EC 4.1.1.37). Catalysed by uroporphyrinogen decarboxylase: hemE (K7T73_03865).
(7) Coproporphyrinogen III => Coproporphyrin III. Coproporphyrinogen III + 3 Oxygen <=> Coproporphyrin III + 3 Hydrogen peroxide (R04178, EC 1.3.3.15). Catalysed by protoporphyrinogen/coproporphyrinogen III oxidase: hemG (K7T73_02690), hemY (K7T73_03875).
(8) Coproporphyrin III => Fe-coproporphyrin III. Fe-coproporphyrin III + 2 H+ <=> Coproporphyrin III + Fe2+ (R11329, EC 4.99.1.9). Catalysed by protoporphyrin/coproporphyrin ferrochelatase: hemH (K7T73_03870).
(9) Fe-coproporphyrin III => Heme. Fe-coproporphyrin III + 2 Hydrogen peroxide <=> Heme + 2 CO2 + 4 H2O (R11522, EC 1.3.98.5). Catalysed by hydrogen peroxide-dependent heme synthase: K7T73_19010.

Reaction sequence 4
(1) L-Glutamyl-tRNA(Glu) => (S)-4-Amino-5-oxopentanoate. Reaction R04109 (hemA), as in step 1 of reaction sequence 3.
(2) (S)-4-Amino-5-oxopentanoate => 5-Aminolevulinate. Reaction R02272 (K7T73_03355, hemL), as in step 2 of reaction sequence 3.
(3) 5-Aminolevulinate => Porphobilinogen. Reaction R00036 (hemB), as in step 3 of reaction sequence 3.
(4) Porphobilinogen => Hydroxymethylbilane. Reaction R00084 (hemC), as in step 4 of reaction sequence 3.
(5) Hydroxymethylbilane => Uroporphyrinogen III. Reaction R03165 (K7T73_05145, K7T73_14125), as in step 5 of reaction sequence 3.
(6) Uroporphyrinogen III => Precorrin 2. 2 S-Adenosyl-L-methionine + Uroporphyrinogen III <=> 2 S-Adenosyl-L-homocysteine + Precorrin 2 (R03194, EC 2.1.1.107). Catalysed by uroporphyrin-III C-methyltransferase: cobA (K7T73_08095), cobA (K7T73_09150).
(7) Precorrin 2 => Sirohydrochlorin. Precorrin 2 + NAD+ <=> Sirohydrochlorin + NADH + H+ (R03947, EC 1.3.1.76). Catalysed by precorrin-2 dehydrogenase: K7T73_08105, K7T73_09155.
(8) Sirohydrochlorin => Siroheme. Siroheme + 2 H+ <=> Fe2+ + Sirohydrochlorin (R02864, EC 4.99.1.4). Catalysed by sirohydrochlorin ferrochelatase: K7T73_08100.

Reaction sequence 5
(1) UMP <=> UDP. ATP + UMP <=> ADP + UDP (R00158, EC 2.7.4.22). Catalysed by uridylate kinase: pyrH (K7T73_06365).
(2) UDP <=> UTP. ATP + UDP <=> ADP + UTP (R00156, EC 2.7.4.6). Catalysed by nucleoside-diphosphate kinase: ndk (K7T73_11600).
(3) UTP => CTP. ATP + UTP + Ammonia <=> ADP + Orthophosphate + CTP (R00571, EC 6.3.4.2). Catalysed by CTP synthase: K7T73_18880. Alternatively: ATP + UTP + L-Glutamine + H2O <=> ADP + Orthophosphate + CTP + L-Glutamate (R00573, EC 6.3.4.2). Catalysed by CTP synthase: K7T73_18880.
(4) CTP <=> CDP. ATP + CDP <=> ADP + CTP (R00570, EC 2.7.4.6). Catalysed by nucleoside-diphosphate kinase: ndk.

Reaction sequence 6
(1) L-Aspartate => Iminoaspartate. L-Aspartate + Oxygen <=> Iminoaspartate + Hydrogen peroxide (R00481, EC 1.4.3.16). Catalysed by L-aspartate oxidase: nadB (K7T73_13940).
(2) Iminoaspartate => Quinolinate. Quinolinate + 2 H2O + Orthophosphate <=> Iminoaspartate + Glycerone phosphate (R04292, EC 2.5.1.72). Catalysed by quinolinate synthase: nadA (K7T73_13930).
(3) Quinolinate => Nicotinate D-ribonucleotide. Nicotinate D-ribonucleotide + Diphosphate + CO2 <=> Quinolinate + 5-Phospho-alpha-D-ribose 1-diphosphate (R03348, EC 2.4.2.19). Catalysed by nicotinate-nucleotide pyrophosphorylase (carboxylating): nadC (K7T73_13935).
(4) Nicotinate D-ribonucleotide => Deamino-NAD+. ATP + Nicotinate D-ribonucleotide <=> Diphosphate + Deamino-NAD+ (R03005, EC 2.7.7.18). Catalysed by nicotinate-nucleotide adenylyltransferase: K7T73_13590.
(5) Deamino-NAD+ => NAD+. ATP + Deamino-NAD+ + Ammonia <=> AMP + Diphosphate + NAD+ (R00189, EC 6.3.1.5). Catalysed by NAD+ synthase: nadE (K7T73_02210).

Reaction sequence 7
(1) L-Valine <=> 3-Methyl-2-oxobutanoic acid. L-Valine + 2-Oxoglutarate <=> 3-Methyl-2-oxobutanoic acid + L-Glutamate (R01214, EC 2.6.1.42). Catalysed by branched-chain amino acid aminotransferase: K7T73_08410.
(2) 3-Methyl-2-oxobutanoic acid => 2-Dehydropantoate. 5,10-Methylenetetrahydrofolate + 3-Methyl-2-oxobutanoic acid + H2O <=> Tetrahydrofolate + 2-Dehydropantoate (R01226, EC 2.1.2.11). Catalysed by 3-methyl-2-oxobutanoate hydroxymethyltransferase: panB (K7T73_11470).
(3) 2-Dehydropantoate => (R)-Pantoate. (R)-Pantoate + NADP+ <=> 2-Dehydropantoate + NADPH + H+ (R02472, EC 1.1.1.169). Catalysed by 2-dehydropantoate 2-reductase: K7T73_05730.
(4) New starting compound: L-Aspartate => beta-Alanine. L-Aspartate <=> beta-Alanine + CO2 (R00489, EC 4.1.1.11). Catalysed by aspartate 1-decarboxylase: K7T73_11460.
(5) (R)-Pantoate + beta-Alanine => Pantothenate. ATP + (R)-Pantoate + beta-Alanine <=> AMP + Diphosphate + Pantothenate (R02473, EC 6.3.2.1). Catalysed by pantoate--beta-alanine ligase: panC (K7T73_11465).

Reaction sequence 8
(1) Pantothenate => D-4'-Phosphopantothenate. ATP + Pantothenate <=> ADP + D-4'-Phosphopantothenate (R03018, EC 2.7.1.33). Catalysed by type III pantothenate kinase: K7T73_00395.
(2) D-4'-Phosphopantothenate => (R)-4'-Phosphopantothenoyl-L-cysteine. CTP + D-4'-Phosphopantothenate + L-Cysteine <=> CMP + Diphosphate + (R)-4'-Phosphopantothenoyl-L-cysteine (R04231, EC 6.3.2.5). Catalysed by phosphopantothenoylcysteine decarboxylase / phosphopantothenate---cysteine ligase: coaBC (K7T73_05950).
(3) (R)-4'-Phosphopantothenoyl-L-cysteine => Pantetheine 4'-phosphate. (R)-4'-Phosphopantothenoyl-L-cysteine <=> Pantetheine 4'-phosphate + CO2 (R03269, EC 4.1.1.36). Catalysed by phosphopantothenoylcysteine decarboxylase / phosphopantothenate---cysteine ligase: coaBC.
(4) Pantetheine 4'-phosphate => Dephospho-CoA. ATP + Pantetheine 4'-phosphate <=> Diphosphate + Dephospho-CoA (R03035, EC 2.7.7.3). Catalysed by pantetheine-phosphate adenylyltransferase: coaD (K7T73_05685).
(5) Dephospho-CoA => CoA. ATP + Dephospho-CoA <=> ADP + CoA (R00130, EC 2.7.1.24). Catalysed by dephospho-CoA kinase: coaE (K7T73_14640).

Reaction sequence 9
(1) GTP => (8S)-3',8-Cyclo-7,8-dihydroguanosine 5'-triphosphate. GTP + S-Adenosyl-L-methionine + Reduced acceptor <=> (8S)-3',8-Cyclo-7,8-dihydroguanosine 5'-triphosphate + 5'-Deoxyadenosine + L-Methionine + Acceptor (R09394, EC 4.1.99.22). Catalysed by GTP 3',8-cyclase: moaA (K7T73_08870).
(2) (8S)-3',8-Cyclo-7,8-dihydroguanosine 5'-triphosphate => Precursor Z. (8S)-3',8-Cyclo-7,8-dihydroguanosine 5'-triphosphate + H2O <=> Precursor Z + Diphosphate (R11372, EC 4.6.1.17). Catalysed by cyclic pyranopterin monophosphate synthase: moaC (K7T73_08890).
(3) Precursor Z => Molybdopterin. Precursor Z + 2 Thiocarboxy-[sulfur-carrier protein] <=> Molybdopterin + 2 Sulfur-carrier protein (R09395, EC 2.8.1.12). Catalysed by molybdopterin synthase catalytic subunit: K7T73_08885.
(4) Molybdopterin => Adenylated molybdopterin. ATP + Molybdopterin <=> Diphosphate + Adenylated molybdopterin (R09726, EC 2.7.7.75). Catalysed by molybdopterin adenylyltransferase: K7T73_08865.
(5) Adenylated molybdopterin => Molybdoenzyme molybdenum cofactor. Adenylated molybdopterin + Molybdate <=> Molybdoenzyme molybdenum cofactor + AMP + H2O (R09735, EC 2.10.1.1). Catalysed by molybdopterin molybdotransferase: K7T73_08905.

Reaction sequence 10
(1) IMP => N6-(1,2-Dicarboxyethyl)-AMP. GTP + IMP + L-Aspartate <=> GDP + Orthophosphate + N6-(1,2-Dicarboxyethyl)-AMP (R01135, EC 6.3.4.4). Catalysed by adenylosuccinate synthase: K7T73_19785.
(2) N6-(1,2-Dicarboxyethyl)-AMP => AMP. N6-(1,2-Dicarboxyethyl)-AMP <=> Fumarate + AMP (R01083, EC 4.3.2.2). Catalysed by adenylosuccinate lyase: purB (K7T73_02270).
(3) AMP => ADP. ATP + AMP <=> 2 ADP (R00127, EC 2.7.4.3). Catalysed by adenylate kinase: K7T73_00775.
(4) ADP => ATP. ATP + NDP <=> ADP + Nucleoside triphosphate (R00331, EC 2.7.4.6). Catalysed by nucleoside-diphosphate kinase: ndk.

Reaction sequence 11
(1) Tetrahydrofolate => 5,10-Methylenetetrahydrofolate. 5,10-Methylenetetrahydrofolate + Glycine + H2O <=> Tetrahydrofolate + L-Serine (R00945, EC 2.1.2.1). Catalysed by glycine hydroxymethyltransferase: K7T73_18785.
(2) 5,10-Methylenetetrahydrofolate <=> 5,10-Methenyltetrahydrofolate. 5,10-Methylenetetrahydrofolate + NADP+ <=> 5,10-Methenyltetrahydrofolate + NADPH (R01220, EC 1.5.1.5). Catalysed by methylenetetrahydrofolate dehydrogenase (NADP+) / methenyltetrahydrofolate cyclohydrolase: folD (K7T73_12160).
(3) 5,10-Methenyltetrahydrofolate <=> 10-Formyltetrahydrofolate. 5,10-Methenyltetrahydrofolate + H2O <=> 10-Formyltetrahydrofolate + H+ (R01655, EC 3.5.4.9). Catalysed by methylenetetrahydrofolate dehydrogenase (NADP+) / methenyltetrahydrofolate cyclohydrolase: folD.
(4) 10-Formyltetrahydrofolate => Tetrahydrofolate. Tetrahydrofolate + Formate + ATP <=> ADP + Orthophosphate + 10-Formyltetrahydrofolate (R00943, EC 6.3.4.3). Catalysed by formate--tetrahydrofolate ligase: K7T73_08260.

Reaction sequence 12
(1) Octanoyl-[acp] => [Glycine cleavage system H]-N6-octanoyl-L-lysine. Octanoyl-[acp] + Glycine cleavage system H <=> [Glycine cleavage system H]-N6-octanoyl-L-lysine + Acyl-carrier protein (R12428, EC 2.3.1.181). Catalysed by lipoyl(octanoyl) transferase: K7T73_12270.
(2) [Glycine cleavage system H]-N6-octanoyl-L-lysine => Dihydrolipoylprotein. [Glycine cleavage system H]-N6-octanoyl-L-lysine + [Fe-S] cluster scaffold protein carrying a [4Fe-4S]2+ cluster + 2 S-Adenosyl-L-methionine + 2 Reduced [2Fe-2S] ferredoxin + 8 H+ <=> Dihydrolipoylprotein + [Fe-S] cluster scaffold protein + 2 Hydrogen sulfide + 4 Fe2+ + 2 L-Methionine + 2 5'-Deoxyadenosine + 2 Oxidized [2Fe-2S] ferredoxin (R12424, EC 2.8.1.8). Catalysed by lipoyl synthase: lipA (K7T73_16100).
(3) Dihydrolipoylprotein => Enzyme N6-(dihydrolipoyl)lysine. Dihydrolipoylprotein + Lipoyl-carrier protein E2 <=> Glycine cleavage system H + Enzyme N6-(dihydrolipoyl)lysine (R12432, EC 2.3.1.204). Catalysed by lipoyl-[GcvH]:protein N-lipoyltransferase: K7T73_19000.

Reaction sequence 13
(1) Uroporphyrinogen III => Precorrin 2. Reaction R03194 (cobA), as in step 6 of reaction sequence 4.
(2) Precorrin 2 => Sirohydrochlorin. Reaction R03947 (K7T73_08105, K7T73_09155), as in step 7 of reaction sequence 4.
(3) Sirohydrochlorin => Cobalt-sirohydrochlorin. Sirohydrochlorin + Cobalt ion <=> Cobalt-sirohydrochlorin + 2 H+ (R05807, EC 4.99.1.3). Catalysed by sirohydrochlorin cobaltochelatase: K7T73_09200.
(4) Cobalt-sirohydrochlorin => Cobalt-factor III. Cobalt-sirohydrochlorin + S-Adenosyl-L-methionine <=> Cobalt-factor III + S-Adenosyl-L-homocysteine (R05808, EC 2.1.1.151). Catalysed by precorrin-2/cobalt-factor-2 C20-methyltransferase: cobI (K7T73_09175).
(5) Cobalt-factor III => Cobalt-precorrin 4. S-Adenosyl-L-methionine + Cobalt-factor III + Reduced acceptor <=> S-Adenosyl-L-homocysteine + Cobalt-precorrin 4 + Acceptor (R11580, EC 2.1.1.272). Catalysed by cobalt-factor III methyltransferase: cobJ (K7T73_09205).
(6) Cobalt-precorrin 4 => Cobalt-precorrin 5A. Cobalt-precorrin 4 + S-Adenosyl-L-methionine <=> Cobalt-precorrin 5A + S-Adenosyl-L-homocysteine (R05810, EC 2.1.1.271). Catalysed by precorrin-4/cobalt-precorrin-4 C11-methyltransferase: cobM (K7T73_09170).
(7) Cobalt-precorrin 5A => Cobalt-precorrin 5B. Cobalt-precorrin 5A + H2O <=> Cobalt-precorrin 5B + Acetaldehyde (R07772, EC 3.7.1.12). Catalysed by cobalt-precorrin 5A hydrolase: K7T73_09165.
(8) Cobalt-precorrin 5B => Cobalt-precorrin 6. Cobalt-precorrin 5B + S-Adenosyl-L-methionine <=> Cobalt-precorrin 6 + S-Adenosyl-L-homocysteine (R07773, EC 2.1.1.195). Catalysed by cobalt-precorrin-5B (C1)-methyltransferase: K7T73_09185.
(9) Cobalt-precorrin 6 => Cobalt-dihydro-precorrin 6. Cobalt-precorrin 6 + NADH + H+ <=> Cobalt-dihydro-precorrin 6 + NAD+ (R05812, EC 1.3.1.106). Catalysed by precorrin-6A/cobalt-precorrin-6A reductase: cobK (K7T73_09195).
(10) Cobalt-dihydro-precorrin 6 => Cobalt-precorrin 7. Cobalt-dihydro-precorrin 6 + S-Adenosyl-L-methionine <=> Cobalt-precorrin 7 + S-Adenosyl-L-homocysteine + CO2 (R07774, EC 2.1.1.196). Catalysed by precorrin-6B C5,15-methyltransferase / cobalt-precorrin-6B C5,C15-methyltransferase: K7T73_09180.
(11) Cobalt-precorrin 7 => Cobalt-precorrin 8. Cobalt-precorrin 7 + S-Adenosyl-L-methionine <=> Cobalt-precorrin 8 + S-Adenosyl-L-homocysteine (R07775, EC 2.1.1.289). Catalysed by precorrin-6B C5,15-methyltransferase / cobalt-precorrin-6B C5,C15-methyltransferase: K7T73_09180.
(12) Cobalt-precorrin 8 <=> Cobyrinate (R05814, EC 5.4.99.60). Catalysed by precorrin-8X/cobalt-precorrin-8 methylmutase: K7T73_09190.
(13) Cobyrinate => Cob(II)yrinate a,c diamide. Cobyrinate + 2 L-Glutamine + 2 ATP + 2 H2O <=> Cob(II)yrinate a,c diamide + 2 L-Glutamate + 2 ADP + 2 Orthophosphate (R05815, EC 6.3.5.11). Catalysed by cobyrinic acid a,c-diamide synthase: K7T73_09160.

Reaction sequence 14
(1) L-Glutamate => L-Glutamyl-tRNA(Glu). tRNA(Glu) + L-Glutamate + ATP <=> L-Glutamyl-tRNA(Glu) + Diphosphate + AMP (R05578, EC 6.1.1.24). Catalysed by nondiscriminating glutamyl-tRNA synthetase: gltX (K7T73_00555).
(2) L-Glutamyl-tRNA(Glu) => (S)-4-Amino-5-oxopentanoate. Reaction R04109 (hemA), as in step 1 of reaction sequence 3.
(3) (S)-4-Amino-5-oxopentanoate => 5-Aminolevulinate. Reaction R02272 (K7T73_03355, hemL), as in step 2 of reaction sequence 3.
(4) 5-Aminolevulinate => Porphobilinogen. Reaction R00036 (hemB), as in step 3 of reaction sequence 3.
(5) Porphobilinogen => Hydroxymethylbilane. Reaction R00084 (hemC), as in step 4 of reaction sequence 3.
(6) Hydroxymethylbilane => Uroporphyrinogen III. Reaction R03165 (K7T73_05145, K7T73_14125), as in step 5 of reaction sequence 3.
(7) Uroporphyrinogen III => Coproporphyrinogen III. Reaction R03197 (hemE), as in step 6 of reaction sequence 3.
(8) Coproporphyrinogen III => Protoporphyrinogen IX. Coproporphyrinogen III + 2 S-Adenosyl-L-methionine <=> Protoporphyrinogen IX + 2 CO2 + 2 L-Methionine + 2 5'-Deoxyadenosine (R06895, EC 1.3.98.3). Catalysed by oxygen-independent coproporphyrinogen III oxidase: K7T73_03780, hemW (K7T73_13515).
(9) Protoporphyrinogen IX => Protoporphyrin. Protoporphyrinogen IX + 3 Oxygen <=> Protoporphyrin + 3 Hydrogen peroxide (R03222, EC 1.3.3.4). Catalysed by protoporphyrinogen/coproporphyrinogen III oxidase: hemG, hemY.
(10) Protoporphyrin => Heme. Protoporphyrin + Fe2+ <=> Heme + 2 H+ (R00310, EC 4.98.1.1). Catalysed by protoporphyrin/coproporphyrin ferrochelatase: hemH.

Reaction sequence 15
(1) Sulfur-carrier protein => Adenylyl-[sulfur-carrier protein]. Sulfur-carrier protein + ATP <=> Adenylyl-[sulfur-carrier protein] + Diphosphate (R07459, EC 2.7.7.73). Catalysed by sulfur carrier protein ThiS adenylyltransferase: K7T73_07485, K7T73_08895.
(2) Adenylyl-[sulfur-carrier protein] => Thiocarboxy-[sulfur-carrier protein]. [Enzyme]-S-sulfanylcysteine + Adenylyl-[sulfur-carrier protein] + Reduced acceptor <=> AMP + Thiocarboxy-[sulfur-carrier protein] + [Enzyme]-cysteine + Acceptor (R07461, EC 2.8.1.4). Catalysed by tRNA uracil 4-sulfurtransferase: thiI (K7T73_14860).
(3) New starting compound: L-Tyrosine => Iminoglycine. L-Tyrosine + S-Adenosyl-L-methionine + Reduced acceptor <=> Iminoglycine + 4-Cresol + 5'-Deoxyadenosine + L-Methionine + Acceptor (R10246, EC 4.1.99.19). Catalysed by 2-iminoacetate synthase: thiH (K7T73_07475).
(4) 1-Deoxy-D-xylulose 5-phosphate + Iminoglycine + Thiocarboxy-[sulfur-carrier protein] => 2-[(2R,5Z)-2-Carboxy-4-methylthiazol-5(2H)-ylidene]ethyl phosphate. 1-Deoxy-D-xylulose 5-phosphate + Iminoglycine + Thiocarboxy-[sulfur-carrier protein] <=> 2-[(2R,5Z)-2-Carboxy-4-methylthiazol-5(2H)-ylidene]ethyl phosphate + Sulfur-carrier protein + 2 H2O (R10247, EC 2.8.1.10). Catalysed by thiazole synthase: K7T73_07470.
(5) 2-[(2R,5Z)-2-Carboxy-4-methylthiazol-5(2H)-ylidene]ethyl phosphate <=> 2-(2-Carboxy-4-methylthiazol-5-yl)ethyl phosphate (R09977, EC 5.3.99.10). Catalysed by thiazole tautomerase (transcriptional regulator TenI): thiS (K7T73_07480).
(6) New starting compound: Aminoimidazole ribotide => 4-Amino-2-methyl-5-(phosphooxymethyl)pyrimidine. Aminoimidazole ribotide + S-Adenosyl-L-methionine <=> 4-Amino-2-methyl-5-(phosphooxymethyl)pyrimidine + 5'-Deoxyadenosine + L-Methionine + Formate + CO (R03472, EC 4.1.99.17). Catalysed by phosphomethylpyrimidine synthase: thiC (K7T73_16235).

This pathway is Biosynthesis of cofactors - Pseudobacillus badius.
KEGG pathway bbad01240
Class: Pathway map
